Metabolic pathways - Flavobacterium psychrophilum FPG3 (part 2 of 3)
KEGG pathway fpo01100
Organism: Flavobacterium psychrophilum FPG3 (Prokaryotes > Bacteria > Bacteroidota > Flavobacterium)
Genes are placed on KEGG's reference pathway by orthology. The organism may not use every step.
Only part of this genome's gene assignments is listed here.

Polyamine biosynthesis, arginine => agmatine => putrescine => spermidine (module M00133, partly present)
Step 4: S-Adenosylmethioninamine + Putrescine <=> Spermidine. Reaction R01920.

CMP-Neu5Ac biosynthesis, bacteria, UDP-GlcNAc => CMP-Neu5Ac (module M00922, partly present)
Step 1: UDP-N-acetyl-alpha-D-glucosamine <=> N-Acetyl-D-mannosamine. UDP-N-acetyl-alpha-D-glucosamine + H2O <=> N-Acetyl-D-mannosamine + UDP (R00414, EC 3.2.1.183). Catalysed by UDP-N-acetylglucosamine 2-epimerase (hydrolysing): FPG3_03205.
Step 2: N-Acetyl-D-mannosamine <=> N-Acetylneuraminate. N-Acetylneuraminate + Orthophosphate <=> N-Acetyl-D-mannosamine + Phosphoenolpyruvate + H2O (R01804, EC 2.5.1.56). Catalysed by N-acetylneuraminate synthase: FPG3_03200.
Step 3: N-Acetylneuraminate <=> CMP-N-acetylneuraminate. Reaction R01117.

UDP-GalNAcA biosynthesis, UDP-GlcNAc => UDP-GalNAcA (module M01036, partly present)
Step 1: UDP-N-acetyl-alpha-D-glucosamine <=> UDP-N-acetyl-2-amino-2-deoxy-D-glucuronate. UDP-N-acetyl-alpha-D-glucosamine + 2 NAD+ + H2O <=> UDP-N-acetyl-2-amino-2-deoxy-D-glucuronate + 2 NADH + 2 H+ (R00421, EC 1.1.1.136). Catalysed by UDP-N-acetyl-D-glucosamine/UDP-N-acetyl-D-galactosamine dehydrogenase: FPG3_03010.
Step 2: UDP-N-acetyl-2-amino-2-deoxy-D-glucuronate <=> UDP-N-acetyl-D-galactosaminuronic acid. Reaction R08706.
Step 3: From the substrate of step 1: UDP-N-acetyl-alpha-D-glucosamine <=> UDP-N-acetyl-D-galactosamine. Reaction R00418.
Step 4: UDP-N-acetyl-D-galactosamine <=> UDP-N-acetyl-D-galactosaminuronic acid. UDP-N-acetyl-D-galactosamine + 2 NAD+ + H2O <=> UDP-N-acetyl-D-galactosaminuronic acid + 2 NADH + 2 H+ (R06894, EC 1.1.1.-). Catalysed by UDP-N-acetyl-D-glucosamine/UDP-N-acetyl-D-galactosamine dehydrogenase: FPG3_03010.

Further reactions
  3-Oxohexanoyl-CoA <=> Butanoyl-CoA + Acetyl-CoA. Acetyl-CoA + Butanoyl-CoA <=> CoA + 3-Oxohexanoyl-CoA (R01177, EC 2.3.1.9). Catalysed by acetyl-CoA C-acetyltransferase: FPG3_06250.
  Acetoacetyl-CoA <=> Acetyl-CoA. 2 Acetyl-CoA <=> CoA + Acetoacetyl-CoA (R00238, EC 2.3.1.9). Catalysed by acetyl-CoA C-acetyltransferase: FPG3_06250.
  Acetyl-CoA <=> Malonyl-CoA. ATP + Acetyl-CoA + HCO3- <=> ADP + Orthophosphate + Malonyl-CoA (R00742, EC 6.4.1.2). Catalysed by acetyl-CoA carboxylase, biotin carboxylase subunit: FPG3_11935; acetyl-CoA carboxylase carboxyl transferase subunit alpha: FPG3_05480; acetyl-CoA carboxylase carboxyl transferase subunit beta: FPG3_01760; acetyl-CoA carboxylase biotin carboxyl carrier protein: FPG3_11940.
  (R)-Methylmalonyl-CoA <=> Succinyl-CoA (R00833, EC 5.4.99.2). Catalysed by methylmalonyl-CoA mutase: FPG3_03885.
  Oxaloacetate + Acetyl-CoA <=> Citrate. Citrate + CoA <=> Acetyl-CoA + H2O + Oxaloacetate (R00351, EC 2.3.3.1). Catalysed by citrate synthase: gltA (FPG3_02960).
  D-Erythrose 4-phosphate + Glycerone phosphate <=> Sedoheptulose 1,7-bisphosphate. Sedoheptulose 1,7-bisphosphate <=> Glycerone phosphate + D-Erythrose 4-phosphate (R01829, EC 4.1.2.13). Catalysed by fructose-bisphosphate aldolase, class II: FPG3_01765.
  D-Ribose 5-phosphate <=> D-Ribulose 5-phosphate (R01056, EC 5.3.1.6). Catalysed by ribose 5-phosphate isomerase B: FPG3_12505.
  GTP <=> Formamidopyrimidine nucleoside triphosphate. GTP + H2O <=> Formamidopyrimidine nucleoside triphosphate (R00428, EC 3.5.4.16). Catalysed by GTP cyclohydrolase IA: FPG3_05395, FPG3_05565.
  Formamidopyrimidine nucleoside triphosphate <=> 2,5-Diaminopyrimidine nucleoside triphosphate. Formamidopyrimidine nucleoside triphosphate + H2O <=> 2,5-Diaminopyrimidine nucleoside triphosphate + Formate (R05046, EC 3.5.4.16). Catalysed by GTP cyclohydrolase IA: FPG3_05395, FPG3_05565.
  2,5-Diaminopyrimidine nucleoside triphosphate <=> 2,5-Diamino-6-(5'-triphosphoryl-3',4'-trihydroxy-2'-oxopentyl)-amino-4-oxopyrimidine (R05048, EC 3.5.4.16). Catalysed by GTP cyclohydrolase IA: FPG3_05395, FPG3_05565.
  2,5-Diamino-6-(5'-triphosphoryl-3',4'-trihydroxy-2'-oxopentyl)-amino-4-oxopyrimidine <=> 7,8-Dihydroneopterin 3'-triphosphate. 7,8-Dihydroneopterin 3'-triphosphate + H2O <=> 2,5-Diamino-6-(5'-triphosphoryl-3',4'-trihydroxy-2'-oxopentyl)-amino-4-oxopyrimidine (R04639, EC 3.5.4.16). Catalysed by GTP cyclohydrolase IA: FPG3_05395, FPG3_05565.
  7,8-Dihydroneopterin <=> 6-(Hydroxymethyl)-7,8-dihydropterin. 7,8-Dihydroneopterin <=> Glycolaldehyde + 6-(Hydroxymethyl)-7,8-dihydropterin (R03504, EC 4.1.2.25). Catalysed by 7,8-dihydroneopterin aldolase/epimerase/oxygenase: FPG3_00025.
  5'-Phosphoribosylglycinamide <=> 5'-Phosphoribosyl-N-formylglycinamide. Formate + ATP + 5'-Phosphoribosylglycinamide <=> ADP + Orthophosphate + 5'-Phosphoribosyl-N-formylglycinamide (R06974, EC 6.3.1.21). Catalysed by phosphoribosylglycinamide formyltransferase 2: purT (FPG3_02160).
  1-(5'-Phosphoribosyl)-5-amino-4-imidazolecarboxamide <=> 1-(5'-Phosphoribosyl)-5-formamido-4-imidazolecarboxamide. 10-Formyltetrahydrofolate + 1-(5'-Phosphoribosyl)-5-amino-4-imidazolecarboxamide <=> Tetrahydrofolate + 1-(5'-Phosphoribosyl)-5-formamido-4-imidazolecarboxamide (R04560, EC 2.1.2.3). Catalysed by phosphoribosylaminoimidazolecarboxamide formyltransferase / IMP cyclohydrolase: FPG3_12130.
  1-(5'-Phosphoribosyl)-5-formamido-4-imidazolecarboxamide <=> IMP. IMP + H2O <=> 1-(5'-Phosphoribosyl)-5-formamido-4-imidazolecarboxamide (R01127, EC 3.5.4.10). Catalysed by phosphoribosylaminoimidazolecarboxamide formyltransferase / IMP cyclohydrolase: FPG3_12130.
  15-cis-Phytoene <=> all-trans-Phytofluene. 15-cis-Phytoene + Acceptor <=> all-trans-Phytofluene + Reduced acceptor (R09692, EC 1.3.99.28, 1.3.99.29, 1.3.99.31). Catalysed by phytoene desaturase: FPG3_04530.
  all-trans-Phytofluene <=> all-trans-zeta-Carotene. all-trans-Phytofluene + Acceptor <=> all-trans-zeta-Carotene + Reduced acceptor (R04787, EC 1.3.99.28, 1.3.99.29, 1.3.99.31). Catalysed by phytoene desaturase: FPG3_04530.
  all-trans-zeta-Carotene <=> all-trans-Neurosporene. all-trans-zeta-Carotene + Reduced acceptor + Oxygen <=> all-trans-Neurosporene + 2 H2O + Acceptor (R04798, EC 1.3.99.26, 1.3.99.28, 1.3.99.31). Catalysed by phytoene desaturase: FPG3_04530.
  all-trans-Neurosporene <=> Lycopene. all-trans-Neurosporene + Reduced acceptor + Oxygen <=> Lycopene + Acceptor + 2 H2O (R04800, EC 1.3.99.26, 1.3.99.31). Catalysed by phytoene desaturase: FPG3_04530.
  Pyruvate <=> (S)-2-Acetolactate. (S)-2-Acetolactate + CO2 <=> 2 Pyruvate (R00226, EC 2.2.1.6). Catalysed by acetolactate synthase I/III small subunit: FPG3_02365.
  3-Methyl-2-oxobutanoic acid <=> L-Valine. L-Valine + 2-Oxoglutarate <=> 3-Methyl-2-oxobutanoic acid + L-Glutamate (R01214, EC 2.6.1.42). Catalysed by branched-chain amino acid aminotransferase: FPG3_02380, FPG3_07970, FPG3_09340.
  2-Oxobutanoate <=> (S)-2-Aceto-2-hydroxybutanoate. Pyruvate + 2-Oxobutanoate <=> (S)-2-Aceto-2-hydroxybutanoate + CO2 (R08648, EC 2.2.1.6). Catalysed by acetolactate synthase I/III small subunit: FPG3_02365.
  (S)-3-Methyl-2-oxopentanoic acid <=> L-Isoleucine. L-Isoleucine + 2-Oxoglutarate <=> (S)-3-Methyl-2-oxopentanoic acid + L-Glutamate (R02199, EC 2.6.1.42). Catalysed by branched-chain amino acid aminotransferase: FPG3_02380, FPG3_07970, FPG3_09340.
  Glutaryl-CoA <=> Crotonoyl-CoA. Glutaryl-CoA + Electron-transferring flavoprotein <=> Crotonoyl-CoA + Reduced electron-transferring flavoprotein + CO2 (R02488, EC 1.3.8.6). Catalysed by glutaryl-CoA dehydrogenase: FPG3_01880.
  2-Succinylbenzoate <=> 2-Succinylbenzoyl-CoA. ATP + 2-Succinylbenzoate + CoA <=> AMP + Diphosphate + 2-Succinylbenzoyl-CoA (R04030, EC 6.2.1.26). Catalysed by o-succinylbenzoate---CoA ligase: FPG3_10050.
  1,4-Dihydroxy-2-naphthoyl-CoA <=> 1,4-Dihydroxy-2-naphthoate. 1,4-Dihydroxy-2-naphthoyl-CoA + H2O <=> 1,4-Dihydroxy-2-naphthoate + CoA (R07262, EC 3.1.2.28). Catalysed by 1,4-dihydroxy-2-naphthoyl-CoA hydrolase: FPG3_05695.
  L-2-Aminoadipate 6-semialdehyde <=> L-2-Aminoadipate (R13037). Catalysed by L-aminoadipate-semialdehyde dehydrogenase: FPG3_11670.
  1-(5-Phospho-D-ribosyl)-ATP <=> Phosphoribosyl-AMP. 1-(5-Phospho-D-ribosyl)-ATP + H2O <=> Phosphoribosyl-AMP + Diphosphate (R04035, EC 3.6.1.31). Catalysed by phosphoribosyl-AMP cyclohydrolase / phosphoribosyl-ATP pyrophosphohydrolase: FPG3_10510.
  Phosphoribosyl-AMP <=> 5-(5-Phospho-D-ribosylaminoformimino)-1-(5-phosphoribosyl)-imidazole-4-carboxamide. Phosphoribosyl-AMP + H2O <=> 5-(5-Phospho-D-ribosylaminoformimino)-1-(5-phosphoribosyl)-imidazole-4-carboxamide (R04037, EC 3.5.4.19). Catalysed by phosphoribosyl-AMP cyclohydrolase / phosphoribosyl-ATP pyrophosphohydrolase: FPG3_10510.
  3-(Imidazol-4-yl)-2-oxopropyl phosphate <=> L-Histidinol phosphate. L-Histidinol phosphate + 2-Oxoglutarate <=> 3-(Imidazol-4-yl)-2-oxopropyl phosphate + L-Glutamate (R03243, EC 2.6.1.9). Catalysed by histidinol-phosphate aminotransferase: FPG3_10535.
  Glycine <=> L-Serine. 5,10-Methylenetetrahydrofolate + Glycine + H2O <=> Tetrahydrofolate + L-Serine (R00945, EC 2.1.2.1). Catalysed by glycine hydroxymethyltransferase: glyA (FPG3_05805).
  UDP-2,3-bis(3-hydroxytetradecanoyl)glucosamine <=> Lipid X. UDP-2,3-bis(3-hydroxytetradecanoyl)glucosamine + H2O <=> UMP + Lipid X (R04549, EC 3.6.1.54). Catalysed by UDP-2,3-diacylglucosamine hydrolase: FPG3_11905.
  alpha-D-Glucose 6-phosphate <=> beta-D-Glucose 6-phosphate (R02739, EC 5.3.1.9). Catalysed by glucose-6-phosphate isomerase: pgi.
  L-Glutamate <=> L-Glutamyl-tRNA(Glu). tRNA(Glu) + L-Glutamate + ATP <=> L-Glutamyl-tRNA(Glu) + Diphosphate + AMP (R05578, EC 6.1.1.17). Catalysed by glutamyl-tRNA synthetase: FPG3_00055.
  (S)-4-Amino-5-oxopentanoate <=> 5-Aminolevulinate. 5-Aminolevulinate <=> (S)-4-Amino-5-oxopentanoate (R02272, EC 5.4.3.8). Catalysed by glutamate-1-semialdehyde 2,1-aminomutase: FPG3_03465.
  Uroporphyrinogen III <=> Coproporphyrinogen III. Uroporphyrinogen III <=> Coproporphyrinogen III + 4 CO2 (R03197, EC 4.1.1.37). Catalysed by uroporphyrinogen decarboxylase: hemE (FPG3_00255).
  Coproporphyrinogen III <=> Protoporphyrinogen IX. Coproporphyrinogen III + 2 S-Adenosyl-L-methionine <=> Protoporphyrinogen IX + 2 CO2 + 2 L-Methionine + 2 5'-Deoxyadenosine (R06895, EC 1.3.98.3). Catalysed by oxygen-independent coproporphyrinogen III oxidase: FPG3_03680.
  3-Ketoglutaryl-[acp] methyl ester <=> 3-Hydroxyglutaryl-[acp] methyl ester. 3-Ketoglutaryl-[acp] methyl ester + NADPH + H+ <=> 3-Hydroxyglutaryl-[acp] methyl ester + NADP+ (R10116, EC 1.1.1.100). Catalysed by 3-oxoacyl-[acyl-carrier protein] reductase: FPG3_10570, FPG3_10805.
  3-Ketopimeloyl-[acp] methyl ester <=> 3-Hydroxypimeloyl-[acp] methyl ester. 3-Ketopimeloyl-[acp] methyl ester + NADPH + H+ <=> 3-Hydroxypimeloyl-[acp] methyl ester + NADP+ (R10120, EC 1.1.1.100). Catalysed by 3-oxoacyl-[acyl-carrier protein] reductase: FPG3_10570, FPG3_10805.
  Uridine <=> alpha-D-Ribose 1-phosphate. Uridine + Orthophosphate <=> Uracil + alpha-D-Ribose 1-phosphate (R01876, EC 2.4.2.3). Catalysed by uridine phosphorylase: FPG3_10910.
  Guanosine <=> alpha-D-Ribose 1-phosphate. Guanosine + Orthophosphate <=> Guanine + alpha-D-Ribose 1-phosphate (R02147, EC 2.4.2.1). Catalysed by purine-nucleoside phosphorylase: FPG3_04420.
  2,5-Diamino-6-(5-phospho-D-ribosylamino)pyrimidin-4(3H)-one <=> 5-Amino-6-(5'-phosphoribosylamino)uracil. 2,5-Diamino-6-(5-phospho-D-ribosylamino)pyrimidin-4(3H)-one + H2O <=> 5-Amino-6-(5'-phosphoribosylamino)uracil + Ammonia (R03459, EC 3.5.4.26). Catalysed by diaminohydroxyphosphoribosylaminopyrimidine deaminase / 5-amino-6-(5-phosphoribosylamino)uracil reductase: FPG3_07845.
  5-Amino-6-(5'-phosphoribosylamino)uracil <=> 5-Amino-6-(5'-phospho-D-ribitylamino)uracil. 5-Amino-6-(5'-phospho-D-ribitylamino)uracil + NADP+ <=> 5-Amino-6-(5'-phosphoribosylamino)uracil + NADPH + H+ (R03458, EC 1.1.1.193). Catalysed by diaminohydroxyphosphoribosylaminopyrimidine deaminase / 5-amino-6-(5-phosphoribosylamino)uracil reductase: FPG3_07845.
  Riboflavin <=> FMN. ATP + Riboflavin <=> ADP + FMN (R00549, EC 2.7.1.26). Catalysed by riboflavin kinase / FMN adenylyltransferase: FPG3_01270.
  FMN <=> FAD. ATP + FMN <=> Diphosphate + FAD (R00161, EC 2.7.7.2). Catalysed by riboflavin kinase / FMN adenylyltransferase: FPG3_01270.
  L-Tyrosine <=> Iminoglycine. L-Tyrosine + S-Adenosyl-L-methionine + Reduced acceptor <=> Iminoglycine + 4-Cresol + 5'-Deoxyadenosine + L-Methionine + Acceptor (R10246, EC 4.1.99.19). Catalysed by 2-iminoacetate synthase: thiH (FPG3_02295).
  1-Deoxy-D-xylulose 5-phosphate + Iminoglycine + Thiocarboxy-[sulfur-carrier protein] <=> 2-[(2R,5Z)-2-Carboxy-4-methylthiazol-5(2H)-ylidene]ethyl phosphate. 1-Deoxy-D-xylulose 5-phosphate + Iminoglycine + Thiocarboxy-[sulfur-carrier protein] <=> 2-[(2R,5Z)-2-Carboxy-4-methylthiazol-5(2H)-ylidene]ethyl phosphate + Sulfur-carrier protein + 2 H2O (R10247, EC 2.8.1.10). Catalysed by thiazole synthase: FPG3_02290.
  Demethylmenaquinol <=> Menaquinol. Demethylmenaquinol + S-Adenosyl-L-methionine <=> Menaquinol + S-Adenosyl-L-homocysteine (R09736, EC 2.1.1.163). Catalysed by demethylmenaquinone methyltransferase / 2-methoxy-6-polyprenyl-1,4-benzoquinol methylase: FPG3_01785.
  2-Methoxy-6-all-trans-polyprenyl-1,4-benzoquinol <=> 5-Methoxy-2-methyl-3-(all-trans-polyprenyl)benzene-1,4-diol. S-Adenosyl-L-methionine + 2-Methoxy-6-all-trans-polyprenyl-1,4-benzoquinol <=> S-Adenosyl-L-homocysteine + 5-Methoxy-2-methyl-3-(all-trans-polyprenyl)benzene-1,4-diol (R09737, EC 2.1.1.201). Catalysed by demethylmenaquinone methyltransferase / 2-methoxy-6-polyprenyl-1,4-benzoquinol methylase: FPG3_01785.
  UDP-glucose <=> UDP-glucuronate. UDP-glucose + H2O + 2 NAD+ <=> UDP-glucuronate + 2 NADH + 2 H+ (R00286, EC 1.1.1.22). Catalysed by UDPglucose 6-dehydrogenase: FPG3_03015.
  L-Leucine <=> 4-Methyl-2-oxopentanoate. L-Leucine + 2-Oxoglutarate <=> 4-Methyl-2-oxopentanoate + L-Glutamate (R01090, EC 2.6.1.42). Catalysed by branched-chain amino acid aminotransferase: FPG3_02380, FPG3_07970, FPG3_09340.
  4-Methyl-2-oxopentanoate + Thiamin diphosphate <=> 3-Methyl-1-hydroxybutyl-ThPP + CO2 (R07601, EC 1.2.4.4). Catalysed by 2-oxoisovalerate dehydrogenase E1 component: FPG3_10885.
  3-Methyl-1-hydroxybutyl-ThPP + Enzyme N6-(lipoyl)lysine <=> [Dihydrolipoyllysine-residue (2-methylpropanoyl)transferase] S-(3-methylbutanoyl)dihydrolipoyllysine + Thiamin diphosphate (R07602, EC 1.2.4.4). Catalysed by 2-oxoisovalerate dehydrogenase E1 component: FPG3_10885.
  3-Methylcrotonyl-CoA <=> 3-Methylglutaconyl-CoA. ATP + 3-Methylcrotonyl-CoA + HCO3- <=> ADP + Orthophosphate + 3-Methylglutaconyl-CoA (R04138, EC 6.4.1.4). Catalysed by 3-methylcrotonyl-CoA carboxylase beta subunit: FPG3_10750.
  (S)-3-Hydroxy-3-methylglutaryl-CoA <=> Acetoacetate. (S)-3-Hydroxy-3-methylglutaryl-CoA <=> Acetyl-CoA + Acetoacetate (R01360, EC 4.1.3.4). Catalysed by hydroxymethylglutaryl-CoA lyase: FPG3_08925.
  Oxaloacetate <=> L-Aspartate. L-Aspartate + 2-Oxoglutarate <=> Oxaloacetate + L-Glutamate (R00355, EC 2.6.1.1). Catalysed by aspartate aminotransferase: FPG3_02165, FPG3_09575.
  N-Acetyl-L-glutamate 5-semialdehyde <=> N-Acetylornithine. N-Acetylornithine + 2-Oxoglutarate <=> N-Acetyl-L-glutamate 5-semialdehyde + L-Glutamate (R02283, EC 2.6.1.11). Catalysed by acetylornithine/N-succinyldiaminopimelate aminotransferase: FPG3_09190.
  D-4'-Phosphopantothenate <=> (R)-4'-Phosphopantothenoyl-L-cysteine. CTP + D-4'-Phosphopantothenate + L-Cysteine <=> CMP + Diphosphate + (R)-4'-Phosphopantothenoyl-L-cysteine (R04231, EC 6.3.2.5). Catalysed by phosphopantothenoylcysteine decarboxylase / phosphopantothenate---cysteine ligase: FPG3_08830.
  (R)-4'-Phosphopantothenoyl-L-cysteine <=> Pantetheine 4'-phosphate. (R)-4'-Phosphopantothenoyl-L-cysteine <=> Pantetheine 4'-phosphate + CO2 (R03269, EC 4.1.1.36). Catalysed by phosphopantothenoylcysteine decarboxylase / phosphopantothenate---cysteine ligase: FPG3_08830.
  2,3,4,5-Tetrahydrodipicolinate <=> LL-2,6-Diaminoheptanedioate. LL-2,6-Diaminoheptanedioate + 2-Oxoglutarate <=> 2,3,4,5-Tetrahydrodipicolinate + L-Glutamate + H2O (R07613, EC 2.6.1.83). Catalysed by LL-diaminopimelate aminotransferase: FPG3_01365.
  Acetate <=> Acetyl-CoA. ATP + Acetate + CoA <=> AMP + Diphosphate + Acetyl-CoA (R00235, EC 6.2.1.1). Catalysed by acetyl-CoA synthetase: FPG3_10455.
  2-Oxo-3-hydroxy-4-phosphobutanoate <=> O-Phospho-4-hydroxy-L-threonine. O-Phospho-4-hydroxy-L-threonine + 2-Oxoglutarate <=> 2-Oxo-3-hydroxy-4-phosphobutanoate + L-Glutamate (R05085, EC 2.6.1.52). Catalysed by phosphoserine aminotransferase: FPG3_05595.
  Inosine <=> Hypoxanthine. Inosine + Orthophosphate <=> Hypoxanthine + alpha-D-Ribose 1-phosphate (R01863, EC 2.4.2.1). Catalysed by purine-nucleoside phosphorylase: FPG3_04420.
  Thiamine <=> Thiamin diphosphate. ATP + Thiamine <=> AMP + Thiamin diphosphate (R00619, EC 2.7.6.2). Catalysed by thiamine pyrophosphokinase: FPG3_09210.
  UDP-N-acetyl-alpha-D-glucosamine <=> UDP-2-acetamido-2,6-dideoxy-beta-L-arabino-hexos-4-ulose. UDP-N-acetyl-alpha-D-glucosamine <=> UDP-2-acetamido-2,6-dideoxy-beta-L-arabino-hexos-4-ulose + H2O (R09697, EC 4.2.1.115). Catalysed by UDP-N-acetylglucosamine 4,6-dehydratase: FPG3_03030.
  2-trans,6-trans-Farnesal <=> Farnesoic acid. 2-trans,6-trans-Farnesal + NAD+ + H2O <=> Farnesoic acid + NADH + H+ (R08146, EC 1.2.1.3). Catalysed by aldehyde dehydrogenase (NAD+): FPG3_06520.
  L-Histidine <=> Urocanate. L-Histidine <=> Urocanate + Ammonia (R01168, EC 4.3.1.3). Catalysed by histidine ammonia-lyase: FPG3_11635.
  ADP-glucose <=> Amylose. ADP-glucose + Amylose <=> ADP + Amylose (R02421, EC 2.4.1.21). Catalysed by starch synthase: FPG3_00620.
  L-Cystathionine <=> L-Cysteine. L-Cystathionine + H2O <=> L-Cysteine + Ammonia + 2-Oxobutanoate (R01001, EC 4.4.1.1). Catalysed by cystathionine gamma-lyase: FPG3_01915.
  L-Serine <=> O-Acetyl-L-serine. L-Serine + Acetyl-CoA <=> O-Acetyl-L-serine + CoA (R00586, EC 2.3.1.30). Catalysed by serine O-acetyltransferase: FPG3_03215, FPG3_03240.
  N-Acetyl-D-mannosamine 6-phosphate <=> N-Acetylneuraminate 9-phosphate. N-Acetylneuraminate 9-phosphate + Orthophosphate <=> N-Acetyl-D-mannosamine 6-phosphate + Phosphoenolpyruvate + H2O (R04435, EC 2.5.1.56). Catalysed by N-acetylneuraminate synthase: FPG3_03200.
  (2R)-3-Sulfolactate <=> 3-Sulfopyruvate. (2R)-3-Sulfolactate + NAD+ <=> 3-Sulfopyruvate + NADH + H+ (R07136, EC 1.1.1.37). Catalysed by malate dehydrogenase: FPG3_05070.
  L-Tyrosine <=> 3-(4-Hydroxyphenyl)pyruvate. L-Tyrosine + 2-Oxoglutarate <=> 3-(4-Hydroxyphenyl)pyruvate + L-Glutamate (R00734, EC 2.6.1.1, 2.6.1.9). Catalysed by aspartate aminotransferase: FPG3_02165, FPG3_09575; histidinol-phosphate aminotransferase: FPG3_10535.
  Homogentisate <=> 4-Maleylacetoacetate. Homogentisate + Oxygen <=> 4-Maleylacetoacetate (R02519, EC 1.13.11.5). Catalysed by homogentisate 1,2-dioxygenase: FPG3_01230.
  L-Serine <=> Pyruvate. L-Serine <=> Pyruvate + Ammonia (R00220, EC 4.3.1.17). Catalysed by L-serine dehydratase: FPG3_06500.
  3-Aminopropanal <=> beta-Alanine. 3-Aminopropanal + NAD+ + H2O <=> beta-Alanine + NADH + H+ (R00904, EC 1.2.1.3). Catalysed by aldehyde dehydrogenase (NAD+): FPG3_06520.
  UDP-2-acetamido-2-deoxy-alpha-D-ribo-hex-3-uluronate <=> UDP-2-acetamido-3-amino-2,3-dideoxy-alpha-D-glucuronate. UDP-2-acetamido-2-deoxy-alpha-D-ribo-hex-3-uluronate + L-Glutamate <=> UDP-2-acetamido-3-amino-2,3-dideoxy-alpha-D-glucuronate + 2-Oxoglutarate (R10141, EC 2.6.1.98). Catalysed by UDP-2-acetamido-2-deoxy-ribo-hexuluronate aminotransferase: FPG3_02130.
  AMP <=> ADP. ATP + AMP <=> 2 ADP (R00127, EC 2.7.4.3). Catalysed by adenylate kinase: FPG3_02700.
  Xanthosine 5'-phosphate <=> GMP. ATP + Xanthosine 5'-phosphate + Ammonia <=> AMP + Diphosphate + GMP (R01230, EC 6.3.5.2). Catalysed by GMP synthase (glutamine-hydrolysing): guaA (FPG3_08580).
  Xanthosine 5'-phosphate <=> GMP. ATP + Xanthosine 5'-phosphate + L-Glutamine + H2O <=> AMP + Diphosphate + GMP + L-Glutamate (R01231, EC 6.3.5.2). Catalysed by GMP synthase (glutamine-hydrolysing): guaA.
  N4-Acetylaminobutanal <=> 4-Acetamidobutanoate. N4-Acetylaminobutanal + NAD+ + H2O <=> 4-Acetamidobutanoate + NADH + H+ (R05050, EC 1.2.1.3). Catalysed by aldehyde dehydrogenase (NAD+): FPG3_06520.
  D-Ribulose 5-phosphate <=> D-Arabinose 5-phosphate. D-Arabinose 5-phosphate <=> D-Ribulose 5-phosphate (R01530, EC 5.3.1.13). Catalysed by arabinose-5-phosphate isomerase: FPG3_03310.
  (S)-Malate <=> Pyruvate + CO2. (S)-Malate + NADP+ <=> Pyruvate + CO2 + NADPH + H+ (R00216, EC 1.1.1.40). Catalysed by malate dehydrogenase (oxaloacetate-decarboxylating)(NADP+): FPG3_07320.
  UDP-alpha-D-galactose <=> UDP-glucose. UDP-glucose <=> UDP-alpha-D-galactose (R00291, EC 5.1.3.2). Catalysed by UDP-glucose 4-epimerase: FPG3_02135.
  2,5-Dioxopentanoate <=> 2-Oxoglutarate. 2,5-Dioxopentanoate + NADP+ + H2O <=> 2-Oxoglutarate + NADPH + H+ (R00264, EC 1.2.1.3). Catalysed by aldehyde dehydrogenase (NAD+): FPG3_06520.
  L-Ornithine <=> L-Glutamate 5-semialdehyde. L-Ornithine + 2-Oxoglutarate <=> L-Glutamate 5-semialdehyde + L-Glutamate (R00667, EC 2.6.1.13). Catalysed by ornithine--oxo-acid transaminase: rocD (FPG3_06095).
  dTDP-4-oxo-6-deoxy-D-glucose <=> dTDP-4-amino-4,6-dideoxy-D-galactose. dTDP-4-amino-4,6-dideoxy-D-galactose + 2-Oxoglutarate <=> dTDP-4-oxo-6-deoxy-D-glucose + L-Glutamate (R04438, EC 2.6.1.59). Catalysed by dTDP-4-amino-4,6-dideoxygalactose transaminase: FPG3_03150.
  Phenylpyruvate <=> L-Phenylalanine. L-Phenylalanine + 2-Oxoglutarate <=> Phenylpyruvate + L-Glutamate (R00694, EC 2.6.1.1, 2.6.1.9). Catalysed by aspartate aminotransferase: FPG3_02165, FPG3_09575; histidinol-phosphate aminotransferase: FPG3_10535.
  alpha-D-Glucose 6-phosphate <=> D-Glucose 1-phosphate. D-Glucose 1-phosphate <=> alpha-D-Glucose 6-phosphate (R00959, EC 5.4.2.2). Catalysed by phosphoglucomutase: FPG3_03805.
  D-Glucose 1-phosphate <=> D-Glucose 6-phosphate (R08639, EC 5.4.2.2). Catalysed by phosphoglucomutase: FPG3_03805.
  Hexadecanoic acid <=> Palmitoyl-CoA. ATP + Hexadecanoic acid + CoA <=> AMP + Palmitoyl-CoA + Diphosphate (R01280, EC 6.2.1.3). Catalysed by long-chain-fatty-acid---CoA ligase: FPG3_09445.
  Ubiquinone + NADH + H+ => Ubiquinol + NAD+. Ubiquinone + NADH + H+ + 4 H+ <=> Ubiquinol + NAD+ + 4 H+ (R11945, EC 7.1.1.2). Catalysed by NADH-quinone oxidoreductase subunit G: FPG3_11310; NADH-quinone oxidoreductase subunit M: FPG3_11280; NADH-quinone oxidoreductase subunit N: FPG3_11275.
